134 (SBRG/bigg_models): Citric Acid Cycle
Organism: an organism or community that the file does not name
14 reactions and 21 genes.

reaction | equation | compartment | EC | gene rule | PMID
FRD3: Fumarate reductase | Fumarate + 2-Demethylmenaquinol 8 → Succinate + 2-Demethylmenaquinone 8 | cytosol | 1.3.99.1 | EcHS_A4395 and EcHS_A4396 and EcHS_A4397 and EcHS_A4398 | -
SUCOAS: Succinyl-CoA synthetase (ADP-forming) | Succinate + CoA + ATP ⇌ Phosphate + Succinyl-CoA + ADP | cytosol | 6.2.1.5 | EcHS_A0775 and EcHS_A0776 | -
FUM: Fumarase | H2O + Fumarate ⇌ L-Malate | cytosol | 4.2.1.2 | EcHS_A1687 or EcHS_A1687 or EcHS_A1686 | -
MDH: Malate dehydrogenase | NAD+ + L-Malate ⇌ Oxaloacetate + NADH + H+ | cytosol | 1.1.1.299, 1.1.1.37 | EcHS_A3425 | -
CS: Citrate synthase | H2O + Acetyl-CoA + Oxaloacetate → CoA + Citrate + H+ | cytosol | 2.3.3.1, 2.3.3.16, 2.3.3.3 | EcHS_A0768 | -
ACONTa: Aconitase (half-reaction A, Citrate hydro-lyase) | Citrate ⇌ H2O + cis-Aconitate | cytosol | 4.2.1.3 | EcHS_A0122 or EcHS_A1387 | -
ACONTb: Aconitase (half-reaction B, Isocitrate hydro-lyase) | H2O + cis-Aconitate ⇌ Isocitrate | cytosol | 4.2.1.3 | EcHS_A0122 or EcHS_A1387 | -
ICDHyr: Isocitrate dehydrogenase (NADP) | NADP+ + Isocitrate ⇌ 2-Oxoglutarate + CO2 + NADPH | cytosol | 1.1.1.42 | EcHS_A1256 | -
AKGDH: 2-Oxogluterate dehydrogenase | NAD+ + CoA + 2-Oxoglutarate → Succinyl-CoA + NADH + CO2 | cytosol | 1.2.1.52, 1.2.4.2, 1.8.1.4 | EcHS_A0120 and EcHS_A0773 and EcHS_A0774 | -
CITL: Citrate lyase | Citrate → Acetate + Oxaloacetate | cytosol | 4.1.3.6 | (EcHS_A0666 and EcHS_A0667 and EcHS_A0668) and EcHS_A0665 | -
MOX: Malate oxidase | O2 + L-Malate ⇌ Hydrogen peroxide + Oxaloacetate | cytosol | 1.1.5.4 | - | -
MDH2: Malate dehydrogenase (ubiquinone 8 as acceptor) | L-Malate + Ubiquinone-8 → Ubiquinol-8 + Oxaloacetate | cytosol | - | EcHS_A2349 | -
MDH3: Malate dehydrogenase (menaquinone 8 as acceptor) | Menaquinone 8 + L-Malate → Menaquinol 8 + Oxaloacetate | cytosol | - | EcHS_A2349 | -
FRD2: Fumarate reductase | Menaquinol 8 + Fumarate → Succinate + Menaquinone 8 | cytosol | - | EcHS_A4395 and EcHS_A4396 and EcHS_A4397 and EcHS_A4398 | -